Phenylalanine metabolism in Bacteroides vulgatus ERR2230134
Subsystem of AGORA2 Bacteroides vulgatus ERR2230134, a genome-scale metabolic model of Bacteroides vulgatus ERR2230134, version 2.01. It holds 11 reactions and 10 genes.

1. 3-deoxy-D-arabino-heptulosonate 7-phosphate synthetase, EC 4.1.2.15
   D-Erythrose 4-phosphate + Water + Phosphoenolpyruvate => 2-Dehydro-3-deoxy-D-arabino-heptonate 7-phosphate + hydrogenphosphate  (cytosol)
   Genes: unknown genes and ERR2230134.contigs.RAST.CDS.1731
   MetaNetX MNXR1486

2. 3-dehydroquinate synthase, EC 4.2.3.4
   2-Dehydro-3-deoxy-D-arabino-heptonate 7-phosphate => 3-Dehydroquinate + hydrogenphosphate  (cytosol)
   Genes: ERR2230134.contigs.RAST.CDS.399
   MetaNetX MNXR1594

3. 3-dehydroquinate dehydratase, irreversible, EC 4.2.1.10
   3-Dehydroquinate => 3-Dehydroshikimate + Water  (cytosol)
   Genes: ERR2230134.contigs.RAST.CDS.3822
   MetaNetX MNXR55233

4. shikimate dehydrogenase, EC 1.1.1.25
   3-Dehydroshikimate + proton + Nicotinamide adenine dinucleotide phosphate - reduced <=> Nicotinamide adenine dinucleotide phosphate + Shikimate  (cytosol)
   Genes: ERR2230134.contigs.RAST.CDS.1223
   MetaNetX MNXR55917

5. shikimate kinase, EC 2.7.1.71
   ATP + Shikimate => ADP + proton + Shikimate 5-phosphate  (cytosol)
   Genes: ERR2230134.contigs.RAST.CDS.2802
   MetaNetX MNXR4842

6. 3-phosphoshikimate 1-carboxyvinyltransferase, EC 2.5.1.19
   Phosphoenolpyruvate + Shikimate 5-phosphate <=> 5-O-(1-Carboxyvinyl)-3-phosphoshikimate + hydrogenphosphate  (cytosol)
   Genes: ERR2230134.contigs.RAST.CDS.3470
   MetaNetX MNXR4464

7. chorismate synthase, EC 4.2.3.5
   5-O-(1-Carboxyvinyl)-3-phosphoshikimate => chorismate + hydrogenphosphate  (cytosol)
   Genes: ERR2230134.contigs.RAST.CDS.1227
   MetaNetX MNXR1160

8. chorismate mutase, EC 5.4.99.5
   chorismate => Prephenate  (cytosol)
   MetaNetX MNXR1159

9. L-arogenate:2-oxoglutarate aminotransferase, EC 2.6.1.57
   L-Arogenate + Oxaloacetate <=> L-aspartate + Prephenate  (cytosol)
   Genes: ERR2230134.contigs.RAST.CDS.1732
   MetaNetX MNXR8691

10. prephenate dehydratase, EC 4.2.1.51
   proton + Prephenate => Carbon dioxide + Water + keto-phenylpyruvate  (cytosol)
   Genes: ERR2230134.contigs.RAST.CDS.1733
   MetaNetX MNXR4404

11. Phenylalanine Transaminase, EC 2.6.1.1, 2.6.1.42, 2.6.1.5, 2.6.1.57, 2.6.1.58, 2.6.1.9
   2-Oxoglutarate + L-phenylalanine <=> L-glutamate + keto-phenylpyruvate  (cytosol)
   Genes: ERR2230134.contigs.RAST.CDS.1732 or (unknown gene and ERR2230134.contigs.RAST.CDS.4109)
   Rhea 25155; KEGG R00694; MetaNetX MNXR102631